E_rectale_ATCC33656 (cumbof/muODE): reductive glycine pathway of autotrophic CO2 fixation
Organism: an organism or community that the file does not name
6 reactions and 3 genes.

1. ATP:acetate phosphotransferase, EC 2.7.2.1
   ATP + Acetate <-> ADP + Acetylphosphate  (cytosol)
   Genes: NC_012781_1_1303
   KEGG R00315; MetaNetX MNXR95269

2. Formate:tetrahydrofolate ligase (ADP-forming), EC 6.3.4.3
   ATP + Formate + Tetrahydrofolate -> Phosphate + ADP + 10-Formyltetrahydrofolate  (cytosol)
   Genes: NC_012781_1_1731
   KEGG R00943; MetaNetX MNXR99672

3. 5,10-Methenyltetrahydrofolate 5-hydrolase(decyclizing), EC 3.5.4.9
   H2O + 5-10-Methenyltetrahydrofolate <-> H+ + 10-Formyltetrahydrofolate  (cytosol)
   Genes: NC_012781_1_1730
   KEGG R01655; MetaNetX MNXR101748

4. 5,10-methylenetetrahydrofolate:NADP+ oxidoreductase, EC 1.5.1.5
   NADP + 5-10-Methylenetetrahydrofolate <-> NADPH + 5-10-Methenyltetrahydrofolate  (cytosol)
   Genes: NC_012781_1_1730
   KEGG R01220; MetaNetX MNXR101749

5. ATP:propanoate phosphotransferase, EC 2.7.2.15, 2.7.2.1
   ATP + Propionate <-> ADP + Propionyl phosphate  (cytosol)
   Genes: NC_012781_1_1303
   KEGG R01353; MetaNetX MNXR106946

6. pyruvate ferredoxin oxidoreductase, EC 1.2.7.1
   H+ + CO2 + Acetyl-CoA + 2 Reducedferredoxin <-> Pyruvate + CoA + 2 Oxidizedferredoxin  (cytosol)

Genes: NC_012781_1_1303, NC_012781_1_1731, NC_012781_1_1730